AGORA2 Escherichia coli DEC11C: Starch and sucrose metabolism
Organism: Escherichia coli DEC11C
26 reactions and 33 genes.

1. 1,4-beta-D-Glucan glucohydrolase, EC 3.2.1.21
   cellobiose + H2O -> 2 D-glucose  (cytosol)
   Genes: WP_000871517.1

2. beta-glucosidase (methyl-alpha-D-glucoside), EC 3.2.1.21
   H2O + alpha-Methyl-D-glucoside <-> D-glucose + methanol  (cytosol)
   Genes: WP_000871517.1

3. beta-glucosidase, EC 3.2.1.21
   H2O + beta-Methylglucoside <-> D-glucose + methanol  (cytosol)
   Genes: WP_000871517.1

4. Maltose phosphorylase, EC 2.4.1.8
   Maltose + phosphate <-> beta D-Glucose 1-phosphate + D-glucose  (cytosol)
   Genes: BD61_RS18170 and BD61_RS18170

5. alpha,alpha-Trehalose:orthophosphate beta-D-glucosyltransferase, EC 2.4.1.64
   phosphate + Trehalose <-> beta D-Glucose 1-phosphate + D-glucose  (cytosol)
   Genes: BD61_RS18170 and BD61_RS18170

6. Sucrose:sucrose 1F-beta-D-fructosyltransferase
   2 Sucrose <-> 1F-beta-D-Fructosylsucrose + D-glucose  (cytosol)
   Genes: BD61_RS20575 or WP_001299049.1

7. beta-glucoside kinase, cellobiose kinase
   ATP + cellobiose -> 6-Phospho-beta-D-glucosyl-(1,4)-D-glucose + ADP + H+  (cytosol)
   Genes: BD61_RS0126330 or WP_001116548.1

8. glycogen synthase (ADPGlc), EC 2.4.1.21
   ADP alpha-D-glucoside(2-) -> ADP + Glycogen + H+  (cytosol)
   Genes: BD61_RS06710

9. glycogen phosphorylase
   Glycogen + phosphate -> D-Glucose 1-phosphate  (cytosol)
   Genes: (BD61_RS06775 or WP_000081909.1) or (BD61_RS06715 or WP_000993449.1)

10. 3 phospho D glyceroyl phosphate alpha D glucose 1 phosphate 6 phosphotransferase
   3-Phospho-D-glyceroyl phosphate + D-Glucose 1-phosphate -> 3-Phospho-D-glycerate + Alpha-D-Glucose 1,6-bisphosphate  (cytosol)
   Genes: BD61_RS06035

11. D Glucose 1 phosphate D glucose 1 phosphate 6 phosphotransferase irreversible
   2 D-Glucose 1-phosphate + H+ -> Alpha-D-Glucose 1,6-bisphosphate + D-glucose  (cytosol)
   Genes: WP_001296796.1

12. Maltodextrin phosphorylase (maltopentaose), EC 2.4.1.1
   maltopentaose + phosphate <-> D-Glucose 1-phosphate + Maltotetraose  (cytosol)
   Genes: WP_000081909.1 or BD61_RS06775

13. Maltodextrin phosphorylase (maltohexaose), EC 2.4.1.1
   Maltohexaose + phosphate <-> D-Glucose 1-phosphate + maltopentaose  (cytosol)
   Genes: BD61_RS06775 or WP_000081909.1

14. Maltodextrin phosphorylase (maltoheptaose), EC 2.4.1.1
   maltoheptaose + phosphate <-> D-Glucose 1-phosphate + Maltohexaose  (cytosol)
   Genes: BD61_RS06775 or WP_000081909.1

15. Amylomaltase (maltohexaose), EC 2.4.1.25
   Maltose + Maltohexaose -> D-glucose + maltoheptaose  (cytosol)
   Genes: BD61_RS06780

16. Amylomaltase (maltopentaose), EC 2.4.1.25
   Maltose + maltopentaose -> D-glucose + Maltohexaose  (cytosol)
   Genes: BD61_RS06780

17. Amylomaltase (maltotetraose), EC 2.4.1.25
   Maltose + Maltotetraose -> D-glucose + maltopentaose  (cytosol)
   Genes: BD61_RS06780

18. maltose-6-phosphate hydrolase, EC 3.2.1.122
   H2O + Maltose 6-phosphate -> D-Glucose 6-phosphate + D-glucose  (cytosol)
   Genes: BD61_RS05135

19. alpha,alpha-trehalose-phosphate synthase (UDP-forming), EC 2.4.1.15
   D-Glucose 6-phosphate + UDPglucose -> H+ + alpha,alpha-Trehalose 6-phosphate + UDP  (cytosol)
   Genes: BD61_RS15300

20. trehalose-6-phosphate hydrolase, EC 3.2.1.93
   H2O + alpha,alpha-Trehalose 6-phosphate -> D-Glucose 6-phosphate + D-glucose  (cytosol)
   Genes: BD61_RS02485

21. maltose trehalose isomerase, EC 5.4.99.16
   Trehalose <-> Maltose  (cytosol)
   Genes: WP_000064227.1 or BD61_RS09770

22. Amylomaltase (maltotriose), EC 2.4.1.25
   Maltose + maltotriose -> D-glucose + Maltotetraose  (cytosol)
   Genes: BD61_RS06780

23. Alpha-Glucosidase, EC 3.2.1.20
   H2O + Maltose -> 2 D-glucose  (cytosol)
   Genes: (WP_000695479.1 or WP_000380838.1) or BD61_RS23325 or (WP_000648992.1 or BD61_RS21640)

24. maltose O-acetyltransferase, EC 2.3.1.79
   Acetyl-CoA + Maltose <-> Acetyl-maltose + CoA  (cytosol)
   Genes: BD61_RS23040 or WP_000102564.1

25. Alpha, Alpha-Trehalase, EC 3.2.1.28
   H2O + Trehalose -> 2 D-glucose  (cytosol)
   Genes: (WP_000934218.1 or WP_000841709.1 or BD61_RS18960) or BD61_RS06260 or (BD61_RS16815 or WP_000945924.1)

26. UDPglucose Pyrophosphohydrolase, EC 3.6.1.45, 3.6.1.8, 3.6.1.9
   H2O + UDPglucose -> D-Glucose 1-phosphate + 2 H+ + UMP  (cytosol)
   Genes: BD61_RS22935

Genes: BD61_RS06780, WP_000871517.1, BD61_RS0126330, WP_001116548.1, BD61_RS06035, WP_001296796.1, BD61_RS06775, WP_000081909.1, BD61_RS06715, WP_000993449.1, BD61_RS06710, WP_000695479.1, WP_000380838.1, BD61_RS23325, WP_000648992.1, BD61_RS21640, BD61_RS05135, BD61_RS23040, WP_000102564.1, BD61_RS18170, WP_000064227.1, BD61_RS09770, BD61_RS20575, WP_001299049.1, BD61_RS02485, BD61_RS15300, WP_000934218.1, WP_000841709.1, BD61_RS18960, BD61_RS06260, BD61_RS16815, WP_000945924.1, BD61_RS22935